L-aspartate degradation III (anaerobic) in an organism or community that the file does not name
Subsystem of C_acetobutylicum (DriesClose/Validation-PaRMMoSaHN), a genome-scale metabolic model of an organism or community that the file does not name. It holds 4 reactions and 3 genes.

reaction | equation | compartment | EC | gene rule | PMID
L-Glutamate:ammonia ligase (ADP-forming) | NH3 + ATP + L-Glutamate → Phosphate + H+ + ADP + L-Glutamine | cytosol | 6.3.1.2 | BCPNCO_13525 | -
L-Aspartate ammonia-lyase | L-Aspartate → NH3 + Fumarate | cytosol | 4.3.1.1 | BCPNCO_01520 or BCPNCO_08550 | -
glutamine synthetase, putative | NH3 + ATP + Undecaprenyl-diphospho-N-acetylmuramoyl-(N-acetylglucosamine)-L-alanyl-D-glutamyl-L-lysyl-D-alanyl-D-alanine → Phosphate + H+ + ADP + Undecaprenyl-diphospho-N-acetylmuramoyl-(N-acetylglucosamine)-L-alanyl-D-glutaminyl-L-lysyl-D-alanyl-D-alanine | cytosol | 6.3.1.2 | BCPNCO_13525 | -
glutamine synthetase, putative | NH3 + ATP + Undecaprenyl-diphospho-N-acetylmuramoyl--N-acetylglucosamine-L-ala-D-glu-meso-2-6-diaminopimeloyl-D-ala-D-ala → Phosphate + H+ + ADP + Undecaprenyl-diphospho-N-acetylmuramoyl-(N-acetylglucosamine)-L-alanyl-D-glutaminyl-meso-2,6-diaminopimeloyl-D-alanyl-D-alanine | cytosol | 6.3.1.2 | BCPNCO_13525 | -